Cardiolipin Biosynthesis CL(12:0/14:1(9Z)/18:0/28:1(11Z)) (PW006712)

Organism: Saccharomyces cerevisiae S288C
Source: YMDB

Reactions of these enzymes among the pathway's metabolites
1. PA(12:0/14:1(9Z)) + Hydrogen Ion + Cytidine triphosphate => Pyrophosphate + CDP-DG(12:0/14:1(9Z)); enzyme: Phosphatidate cytidylyltransferase (CDS1), Phosphatidate cytidylyltransferase, mitochondrial (TAM41)
2. CDP-DG(12:0/14:1(9Z)) + Glycerol 3-phosphate => PGP(16:0/16:0) + Hydrogen Ion + Cytidine monophosphate; enzyme: CDP-diacylglycerol--glycerol-3-phosphate 3-phosphatidyltransferase (PGS1)
3. PGP(16:0/16:0) + water => phosphate + PG(16:0/16:0); enzyme: Phosphatidylglycerophosphatase GEP4, mitochondrial (GEP4)
4. PG(16:0/16:0) + CDP-DG(18:0/28:1(11Z)) => Cytidine monophosphate + Hydrogen Ion + CL(12:0/14:1(9Z)/18:0/28:1(11Z)); enzyme: Cardiolipin synthase (CRD1)
5. CL(12:0/14:1(9Z)/18:0/28:1(11Z)) => 1-MLCL(0:0/12:0/14:1(9Z)/18:0); enzyme: Cld1p (N1P9W4)
6. 2-MLCL(12:0/14:1(9Z)/18:0/0:0) => CL(12:0/14:1(9Z)/18:0/28:1(11Z)); enzyme: Taz1p (N1NWI7)

Proteins
Probable 1-acyl-sn-glycerol-3-phosphate acyltransferase (SLC1, YDL052C, P33333); Glycerol-3-phosphate O-acyltransferase 1 (GPT1, YBL011W, P32784); Glycerol-3-phosphate O-acyltransferase 2 (GPT2, YKR067W, P36148); Lysophospholipid acyltransferase (ALE1, YOR175C, Q08548); CDP-diacylglycerol--glycerol-3-phosphate 3-phosphatidyltransferase (PGS1, YCL004W, P25578); Phosphatidate cytidylyltransferase (CDS1, YBR029C, P38221); Cardiolipin synthase (CRD1, YDL142C, Q07560); Lipase 5 (TGL5, YOR081C, Q12043); Lipase 4 (TGL4, YKR089C, P36165); Phosphatidylglycerophosphatase GEP4, mitochondrial (GEP4, YHR100C, P38812); Taz1p (N1NWI7); Cld1p (N1P9W4); Mitochondrial distribution and morphology protein 35 (MDM35, YKL053C-A, O60200); Mitochondrial distribution and morphology protein 10 (MDM10, YAL010C, P18409); Maintenance of mitochondrial morphology protein 1 (MMM1, YLL006W, P41800); Mitochondrial distribution and morphology protein 34 (MDM34, YGL219C, P53083); Phosphatidate cytidylyltransferase, mitochondrial (TAM41, YGR046W, P53230); Protein UPS1, mitochondrial (UPS1, YLR193C, Q05776); Lysophosphatidic acid:oleoyl-CoA acyltransferase 1 (LOA1, YPR139C, Q06508); Mitochondrial distribution and morphology protein 12 (MDM12, YOL009C, Q92328)

Metabolites
Coenzyme A; Glycerol 3-phosphate; Pyrophosphate; LPA(16:0/0:0); Cytidine triphosphate; Palmityl-CoA; Dihydroxyacetone phosphate; Cytidine monophosphate; NADPH; NADP; hexadec-2-enoyl-CoA; palmitoyl-CoA; hydron; water; phosphate; PA(16:0/16:1(9Z)); CL(12:0/14:1(9Z)/18:0/28:1(11Z)); 1-MLCL(0:0/12:0/14:1(9Z)/18:0); 2-MLCL(12:0/14:1(9Z)/18:0/0:0); CDP-DG(12:0/14:1(9Z)); CDP-DG(18:0/28:1(11Z)); PA(12:0/14:1(9Z)); PGP(16:0/16:0); PG(16:0/16:0); Glycerone phosphate